Path2Models BMID000000140351: Pantothenate and CoA biosynthesis
Organism: Rhodothermus marinus (strain ATCC 43812 / DSM 4252 / R-10)
20 reactions and 26 genes.
The model assigns no subsystems; reactions are grouped by the KEGG pathway of their KEGG reaction, so a group may be only a fragment of its pathway. Arrows are two-way because the pipeline did not curate directions.

reaction | equation | compartment | EC | gene rule | PMID
MNXR392_i: pyruvate:pyruvate acetaldehydetransferase (decarboxylating) | H(+) + 2 pyruvate <=> CO(2) + 2-acetyllactate | intracellular | 2.2.1.6, 4.1.3.18 | Rmar_0736 or Rmar_1444 or MetaCyc_GJJ8_754_MONOMER or MetaCyc_GJJ8_755_MONOMER | -
MNXR3145_i: 2,3-Dihydroxy-3-methylbutanoate:NADP+ oxidoreductase (isomerizing) | H(+) + 2-acetyllactate + NADPH <=> NADP(+) + 2,3-dihydroxy-3-methylbutanoate | intracellular | 1.1.1.86 | Rmar_0738 or MetaCyc_GJJ8_756_MONOMER | -
MNXR1535_i: 2,3-Dihydroxy-3-methylbutanoate hydro-lyase | 2,3-dihydroxy-3-methylbutanoate <=> H2O + 3-methyl-2-oxobutanoate | intracellular | 4.2.1.9 | Rmar_0324 or MetaCyc_GJJ8_335_MONOMER | -
MNXR32586_i: L-Valine:2-oxoglutarate aminotransferase | 3-methyl-2-oxobutanoate + L-glutamate <=> L-valine zwitterion + 2-oxoglutarate | intracellular | 2.6.1.42, 2.6.1.6 | Rmar_2679 or MetaCyc_GJJ8_2729_MONOMER | -
MNXR3626_i: 5,10-Methylenetetrahydrofolate:3-methyl-2-oxobutanoate hydroxymethyltransferase | (6R)-5,10-methylenetetrahydrofolate + H2O + 3-methyl-2-oxobutanoate <=> (6S)-5,6,7,8-tetrahydrofolate + 2-dehydropantoate | intracellular | 2.1.2.11 | Rmar_1956 or MetaCyc_GJJ8_1994_MONOMER | -
MNXR1788_i: (R)-Pantoate:NADP+ 2-oxidoreductase | H(+) + NADPH + 2-dehydropantoate <=> NADP(+) + (R)-pantoate | intracellular | 1.1.1.169 | - | -
MNXR4088_i: (R)-Pantoate:beta-alanine ligase (AMP-forming) | H(+) + diphosphate(3-) + AMP + (R)-pantothenate <=> beta-alanine zwitterion + ATP + (R)-pantoate | intracellular | 6.3.2.1 | Rmar_0749 or MetaCyc_GJJ8_767_MONOMER | -
MNXR855_i: L-aspartate 1-carboxy-lyase (beta-alanine-forming) | H(+) + L-aspartate(1-) <=> CO(2) + beta-alanine zwitterion | intracellular | 4.1.1.11, 4.1.1.15 | Rmar_0750 or MetaCyc_GJJ8_768_MONOMER | -
MNXR6078_i: Pantothenate amidohydrolase | H2O + (R)-pantothenate <=> beta-alanine zwitterion + (R)-pantoate | intracellular | 3.5.1.22 | Rmar_0749 | -
MNXR4382_i: N-[(R)-4'-Phosphopantothenoyl]-L-cysteine carboxy-lyase | H(+) + N-[(R)-4-phosphonatopantothenoyl]-L-cysteinate <=> CO(2) + D-pantetheine 4'-phosphate | intracellular | 4.1.1.36 | Rmar_0013 or MetaCyc_GJJ8_14_MONOMER | -
MNXR5843_i: ATP:pantothenate 4'-phosphotransferase | H(+) + D-pantetheine 4'-phosphate + ADP <=> pantetheine + ATP | intracellular | 2.7.1.33, 2.7.1.34 | Rmar_0383 | -
MNXR4514_i: ATP:pantetheine-4'-phosphate adenylyltransferase | H(+) + ATP + D-pantetheine 4'-phosphate <=> diphosphate(3-) + 3'-dephospho-CoA(2-) | intracellular | 2.7.7.3 | Rmar_0256 or MetaCyc_GJJ8_266_MONOMER | -
MNXR1772_i: ATP:dephospho-CoA 3'-phosphotransferase | H(+) + CoA + ADP <=> ATP + 3'-dephospho-CoA(2-) | intracellular | 2.7.1.24 | Rmar_0189 or MetaCyc_GJJ8_199_MONOMER | -
MNXR1773_i: Dephospho-CoA nucleotidohydrolase | H2O + 3'-dephospho-CoA(2-) <=> 2 H(+) + AMP + D-pantetheine 4'-phosphate | intracellular | 3.6.1.9 | Rmar_0256 | -
MNXR35616_i: [Acyl-carrier-protein] 4'-pantetheine-phosphohydrolase | H2O + holo-[acyl-carrier protein] <=> apo-[acyl-carrier protein] + D-pantetheine 4'-phosphate | intracellular | 3.1.4.14 | - | -
MNXR35618_i: CoA:apo-[acyl-carrier-protein] pantetheinephosphotransferase | CoA + apo-[acyl-carrier protein] <=> adenosine 3',5'-bisphosphate + holo-[acyl-carrier protein] | intracellular | 2.7.8.-, 2.7.8.7 | Rmar_0921 or MetaCyc_GJJ8_939_MONOMER | -
MNXR4401_i: (R)-4'-Phosphopantothenate:L-cysteine ligase | H(+) + diphosphate(3-) + AMP + N-[(R)-4-phosphonatopantothenoyl]-L-cysteinate <=> ATP + (R)-4'-phosphopantothenate + L-cysteine zwitterion | intracellular | 6.3.2.5 | Rmar_0013 | -
MNXR4400_i: (R)-4'-Phosphopantothenate:L-cysteine ligase | (R)-4'-phosphopantothenate + L-cysteine zwitterion + CTP(3-) <=> H(+) + diphosphate(3-) + CMP + N-[(R)-4-phosphonatopantothenoyl]-L-cysteinate | intracellular | 6.3.2.5 | Rmar_0013 or MetaCyc_GJJ8_14_MONOMER | -
MNXR15661_i: ATP:pantothenate 4'-phosphotransferase | H(+) + N-[(R)-4-phosphonatopantothenoyl]-L-cysteinate + ADP <=> ATP + N-[(R)-pantothenoyl]-L-cysteinate | intracellular | 2.7.1.33 | Rmar_0383 | -
MNXR4362_i: ATP:pantothenate 4'-phosphotransferase | H(+) + (R)-4'-phosphopantothenate + ADP <=> ATP + (R)-pantothenate | intracellular | 2.7.1.33 | Rmar_0383 or MetaCyc_GJJ8_397_MONOMER | -

Genes: Rmar_2679, MetaCyc_GJJ8_2729_MONOMER, Rmar_0324, MetaCyc_GJJ8_335_MONOMER, Rmar_0736, Rmar_1444, MetaCyc_GJJ8_754_MONOMER, MetaCyc_GJJ8_755_MONOMER, Rmar_0749, MetaCyc_GJJ8_767_MONOMER, Rmar_0750, MetaCyc_GJJ8_768_MONOMER, Rmar_0189, MetaCyc_GJJ8_199_MONOMER, Rmar_0383, Rmar_0013, MetaCyc_GJJ8_14_MONOMER, MetaCyc_GJJ8_397_MONOMER, Rmar_1956, MetaCyc_GJJ8_1994_MONOMER, Rmar_0738, MetaCyc_GJJ8_756_MONOMER, Rmar_0256, MetaCyc_GJJ8_266_MONOMER, Rmar_0921, MetaCyc_GJJ8_939_MONOMER